# De Novo Triacylglycerol Biosynthesis TG(20:0/20:4(8Z,11Z,14Z,17Z)/22:1(13Z)) (SMP0091546, PW092567)

Organism: Rattus norvegicus
Category: Metabolite Pathway / Metabolic
Propagated by homology from SMP0019395

## Summary
A triglyceride (TG, triacylglycerol, TAG, or triacylglyceride) is an ester derived from glycerol and three fatty acids. Triglycerides are the main constituents of body fat in humans and other animals, as well as vegetable fat. They are also present in the blood to enable the bidirectional transference of adipose fat and blood glucose from the liver, and are a major component of human skin oils (Wikipedia). De novo biosynthesis of triglycerides is also known as the phosphatidic acid pathway, and it is mainly associated with the liver and adipose tissue. All membrane-localized enzymes are coloured dark green in the image. First, dihydroxyacetone phosphate (or glycerone phosphate) from glycolysis is used by the cytosolic enzyme glycerol-3-phosphate dehydrogenase [NAD(+)] to synthesize sn-glycerol 3-phosphate. Second, the mitochondrial outer membrane enzyme glycerol-3-phosphate acyltransferase esterifies an acyl-group to the sn-1 position of sn-glycerol 3-phosphate to form 1-acyl-sn-glycerol 3-phosphate (lysophosphatidic acid or LPA). The next three steps are localized to the endoplasmic reticulum membrane. The enzyme 1-acyl-sn-glycerol-3-phosphate acyltransferase converts LPA into phosphatidic acid (1,2-diacyl-sn-glycerol 3-phosphate) by esterifying an acyl-group to the sn-2 position of the glycerol backbone. Next, magnesium-dependent phosphatidate phosphatase catalyzes the conversion of phosphatidic acid into diacylglycerol. Last, the enzyme diacylglycerol O-acyltransferase synthesizes triacylglycerol from diacylglycerol and a fatty acyl-CoA.

## Reactions and transport
1. NADH + Dihydroxyacetone phosphate + Hydrogen Ion => NAD + Glycerol 3-phosphate; catalyst: Glycerol-3-phosphate dehydrogenase [NAD(+)], cytoplasmic (Gpd1l)
2. Eicosanoyl-CoA + Glycerol 3-phosphate => Coenzyme A + LPA(20:0/0:0); catalyst: Glycerol-3-phosphate acyltransferase 2, mitochondrial (Gpat2)
3. Transport: LPA(20:0/0:0) [Mitochondrial Outer Membrane] => LPA(20:0/0:0) [Endoplasmic Reticulum Membrane]
4. LPA(20:0/0:0) + Eicosatetraenoyl-CoA => Coenzyme A + PA(20:0/20:4(8Z,11Z,14Z,17Z)); catalyst: 1-acylglycerol-3-phosphate O-acyltransferase 1
5. PA(20:0/20:4(8Z,11Z,14Z,17Z)) + Water => DG(20:0/20:4(8Z,11Z,14Z,17Z)/0:0) + Phosphate; catalyst: Lipin 2
6. DG(20:0/20:4(8Z,11Z,14Z,17Z)/0:0) + Erucoyl-CoA => TG(20:0/20:4(8Z,11Z,14Z,17Z)/22:1(13Z)) + Coenzyme A; catalyst: Diacylglycerol O-acyltransferase (Dgat1)

## Linked pathways
Glycolysis via Dihydroxyacetone phosphate

## Proteins
Glycerol-3-phosphate dehydrogenase [NAD(+)] (Gpd1l, D3ZAP9); Glycerol-3-phosphate acyltransferase 2, mitochondrial (Gpat2, D3ZI76); 1-acylglycerol-3-phosphate O-acyltransferase 1; Lipin 2; Diacylglycerol O-acyltransferase 1 (Dgat1, Q9ERM3)

## Metabolites
Coenzyme A; DG(20:0/20:4(8Z,11Z,14Z,17Z)/0:0); Dihydroxyacetone phosphate; Eicosanoyl-CoA; Eicosatetraenoyl-CoA; Erucoyl-CoA; Glycerol 3-phosphate; Hydrogen Ion; LPA(20:0/0:0); NAD; NADH; PA(20:0/20:4(8Z,11Z,14Z,17Z)); Phosphate; TG(20:0/20:4(8Z,11Z,14Z,17Z)/22:1(13Z)); Water

## References
PMID 15057822, PMID 22673903